Cardiolipin Biosynthesis CL(8:0/18:0/21:0/21:0) (SMP0239477, PW241225)

Organism: Homo sapiens
Category: Metabolite Pathway / Metabolic

Summary:
Cardiolipin (CL) is an important component of the inner mitochondrial membrane where it constitutes about 20% of the total lipid composition. It is essential for the optimal function of numerous enzymes that are involved in mitochondrial energy metabolism (Wikipedia). Cardiolipin biosynthesis occurs mainly in the mitochondria, but there also exists an alternative synthesis route for CDP-diacylglycerol that takes place in the endoplasmic reticulum. This second route may supplement this pathway. All membrane-localized enzymes are coloured dark green in the image. First, dihydroxyacetone phosphate (or glycerone phosphate) from glycolysis is used by the cytosolic enzyme glycerol-3-phosphate dehydrogenase [NAD(+)] to synthesize sn-glycerol 3-phosphate. Second, the mitochondrial outer membrane enzyme glycerol-3-phosphate acyltransferase esterifies an acyl-group to the sn-1 position of sn-glycerol 3-phosphate to form 1-acyl-sn-glycerol 3-phosphate (lysophosphatidic acid or LPA). Third, the enzyme 1-acyl-sn-glycerol-3-phosphate acyltransferase converts LPA into phosphatidic acid (PA or 1,2-diacyl-sn-glycerol 3-phosphate) by esterifying an acyl-group to the sn-2 position of the glycerol backbone. PA is then transferred to the inner mitochondrial membrane to continue cardiolipin synthesis. Fourth, magnesium-dependent phosphatidate cytidylyltransferase catalyzes the conversion of PA into CDP-diacylglycerol. Fifth, CDP-diacylglycerol--glycerol-3-phosphate 3-phosphatidyltransferase synthesizes phosphatidylglycerophosphate (PGP). Sixth, phosphatidylglycerophosphatase and protein-tyrosine phosphatase dephosphorylates PGP to form phosphatidylglycerol (PG). Last, cardiolipin synthase catalyzes the synthesis of cardiolipin by transferring a phosphatidyl group from a second CDP-diacylglycerol to PG. It requires a divalent metal cation cofactor.

Reactions among these elements:
1. Dihydroxyacetone phosphate + NADH => Glycerol 3-phosphate + NAD; catalyst: Glycerol-3-phosphate dehydrogenase [NAD(+)], cytoplasmic (GPD1)
2. Octanoyl-CoA + Glycerol 3-phosphate => Coenzyme A + LysoPA(8:0/0:0); catalyst: Glycerol-3-phosphate acyltransferase (GPAM)
3. LysoPA(8:0/0:0) + Stearoyl-CoA => Coenzyme A + PA(8:0/18:0); catalyst: 1-Acyl-sn-glycerol-3-phosphate acyltransferase epsilon

Proteins:
Glycerol-3-phosphate dehydrogenase [NAD(+)], cytoplasmic (GPD1, P21695); 1-Acyl-sn-glycerol-3-phosphate acyltransferase epsilon (AGPAT5, Q9NUQ2); Phosphatidate cytidylyltransferase 2 (CDS2, O95674); CDP-diacylglycerol--glycerol-3-phosphate 3-phosphatidyltransferase, mitochondrial (PGS1, Q32NB8); Phosphatidylglycerophosphatase and protein-tyrosine phosphatase 1 (PTPMT1, Q8WUK0); Cardiolipin synthase (CRLS1, Q9UJA2); Glycerol-3-phosphate acyltransferase

Genes in the diagram:
GPAM

Metabolites:
Coenzyme A; Cytidine monophosphate; Cytidine triphosphate; Dihydroxyacetone phosphate; Glycerol 3-phosphate; Hydrogen Ion; LysoPA(8:0/0:0); NAD; NADH; Octanoyl-CoA; PA(8:0/18:0); PG(16:0/16:0); Phosphate; Pyrophosphate; Stearoyl-CoA; Water

References:
PMID 16678169, PMID 21173190, PMID 22409430, PMID 16460752, PMID 24549054, PMID 7772607, PMID 14702039, PMID 17974005